D-Arginine and D-ornithine metabolism in Staphylococcus aureus (strain ED98)
Subsystem of Path2Models BMID000000140730, a genome-scale metabolic model of Staphylococcus aureus (strain ED98). It holds 3 reactions and 1 gene.
The model assigns no subsystems; reactions are grouped by the KEGG pathway of their KEGG reaction, so a group may be only a fragment of its pathway. Arrows are two-way because the pipeline did not curate directions.

1. D-Arginine:2-oxoglutarate aminotransferase, EC 2.6.1.21
   D-argininium(1+) + a 2-oxocarboxylate <=> 5-guanidino-2-oxopentanoate + a D-amino acid  (intracellular)
   Genes: SAAV_1760

2. D-Ornithine:2-oxoglutarate aminotransferase, EC 2.6.1.21
   D-ornithinium(1+) + a 2-oxocarboxylate <=> 5-amino-2-oxopentanoic acid zwitterion + a D-amino acid  (intracellular)
   Genes: SAAV_1760

3. D-Ornithine:oxygen oxidoreductase (deaminating), EC 1.4.3.3
   NH4(+) + 5-amino-2-oxopentanoic acid zwitterion + hydrogen peroxide <=> D-ornithinium(1+) + H2O + dioxygen  (intracellular)
   Genes: SAAV_1760